One subsystem of Path2Models BMID000000141126, a genome-scale metabolic model of Propionibacterium freudenreichii subsp. shermanii (strain ATCC 9614 / CIP 103027 / CIRM-BIA1): 2 reactions and 2 genes.
The model assigns no subsystems; reactions are grouped by the KEGG pathway of their KEGG reaction, so a group may be only a fragment of its pathway. Arrows are two-way because the pipeline did not curate directions.

- 2-oxoglutarate + L-phenylalanine <=> keto-phenylpyruvate + L-glutamate in the intracellular. L-Phenylalanine:2-oxoglutarate aminotransferase (EC 2.6.1.1, 2.6.1.24, 2.6.1.42, 2.6.1.5, 2.6.1.57, 2.6.1.58, 2.6.1.60, 2.6.1.7, 2.6.1.9), encoded by PFREUD_09460 or PFREUD_11780.
- pyruvate + L-phenylalanine <=> keto-phenylpyruvate + L-alanine zwitterion in the intracellular. L-phenylalanine:pyruvate aminotransferase (EC 2.6.1.58), encoded by PFREUD_09460 or PFREUD_11780.

Genes: PFREUD_09460, PFREUD_11780

Subsystem: Tropane, piperidine and pyridine alkaloid biosynthesis